Pathway: Biosynthesis of cofactors - Halobacillus amylolyticus (part 1 of 2)
KEGG pathway hamy01240
Organism: Halobacillus amylolyticus (Prokaryotes > Bacteria > Bacilli > Halobacillus)
The steps and any description are KEGG's general ones. This genome's genes are matched to them by orthology.
Class: Pathway map

## Riboflavin biosynthesis, plants and bacteria, GTP => riboflavin/FMN/FAD (module M00125, complete in this genome)
1) GTP => 2,5-Diamino-6-(5-phospho-D-ribosylamino)pyrimidin-4(3H)-one. GTP + 4 H2O <=> Formate + 2,5-Diamino-6-(5-phospho-D-ribosylamino)pyrimidin-4(3H)-one + 2 Orthophosphate (R00425, EC 3.5.4.25). Catalysed by 3,4-dihydroxy 2-butanone 4-phosphate synthase / GTP cyclohydrolase II: MUO15_16370.
2) 2,5-Diamino-6-(5-phospho-D-ribosylamino)pyrimidin-4(3H)-one => 5-Amino-6-(5'-phosphoribosylamino)uracil. 2,5-Diamino-6-(5-phospho-D-ribosylamino)pyrimidin-4(3H)-one + H2O <=> 5-Amino-6-(5'-phosphoribosylamino)uracil + Ammonia (R03459, EC 3.5.4.26). Catalysed by diaminohydroxyphosphoribosylaminopyrimidine deaminase / 5-amino-6-(5-phosphoribosylamino)uracil reductase: ribD (MUO15_16360).
3) 5-Amino-6-(5'-phosphoribosylamino)uracil => 5-Amino-6-(5'-phospho-D-ribitylamino)uracil. 5-Amino-6-(5'-phospho-D-ribitylamino)uracil + NADP+ <=> 5-Amino-6-(5'-phosphoribosylamino)uracil + NADPH + H+ (R03458, EC 1.1.1.193). Catalysed by diaminohydroxyphosphoribosylaminopyrimidine deaminase / 5-amino-6-(5-phosphoribosylamino)uracil reductase: ribD.
4) 5-Amino-6-(5'-phospho-D-ribitylamino)uracil => 5-Amino-6-(1-D-ribitylamino)uracil. 5-Amino-6-(5'-phospho-D-ribitylamino)uracil + H2O <=> 5-Amino-6-(1-D-ribitylamino)uracil + Orthophosphate (R07280, EC 3.1.3.104). Catalysed by 5-amino-6-(5-phospho-D-ribitylamino)uracil phosphatase: MUO15_06585, MUO15_15040.
5) New starting compound: D-Ribulose 5-phosphate => L-3,4-Dihydroxybutan-2-one 4-phosphate. D-Ribulose 5-phosphate <=> L-3,4-Dihydroxybutan-2-one 4-phosphate + Formate (R07281, EC 4.1.99.12). Catalysed by 3,4-dihydroxy 2-butanone 4-phosphate synthase / GTP cyclohydrolase II: MUO15_16370.
6) 5-Amino-6-(1-D-ribitylamino)uracil + L-3,4-Dihydroxybutan-2-one 4-phosphate => 6,7-Dimethyl-8-(D-ribityl)lumazine. 5-Amino-6-(1-D-ribitylamino)uracil + L-3,4-Dihydroxybutan-2-one 4-phosphate <=> 6,7-Dimethyl-8-(D-ribityl)lumazine + 2 H2O + Orthophosphate (R04457, EC 2.5.1.78). Catalysed by 6,7-dimethyl-8-ribityllumazine synthase: ribE (MUO15_16375).
7) 6,7-Dimethyl-8-(D-ribityl)lumazine => Riboflavin. 2 6,7-Dimethyl-8-(D-ribityl)lumazine <=> Riboflavin + 5-Amino-6-(1-D-ribitylamino)uracil (R00066, EC 2.5.1.9). Catalysed by riboflavin synthase: ribE (MUO15_16365).
8) Riboflavin => FMN. ATP + Riboflavin <=> ADP + FMN (R00549, EC 2.7.1.26). Catalysed by riboflavin kinase / FMN adenylyltransferase: MUO15_03970, MUO15_12635.
9) FMN => FAD. ATP + FMN <=> Diphosphate + FAD (R00161, EC 2.7.7.2). Catalysed by riboflavin kinase / FMN adenylyltransferase: MUO15_03970, MUO15_12635.

## Menaquinone biosynthesis, chorismate (+ polyprenyl-PP) => menaquinol (module M00116, complete in this genome)
1) Chorismate <=> Isochorismate (R01717, EC 5.4.4.2). Catalysed by menaquinone-specific isochorismate synthase: MUO15_20220.
2) Isochorismate => 2-Succinyl-5-enolpyruvyl-6-hydroxy-3-cyclohexene-1-carboxylate. Isochorismate + 2-Oxoglutarate <=> 2-Succinyl-5-enolpyruvyl-6-hydroxy-3-cyclohexene-1-carboxylate + CO2 (R08165, EC 2.2.1.9). Catalysed by 2-succinyl-5-enolpyruvyl-6-hydroxy-3-cyclohexene-1-carboxylate synthase: menD (MUO15_20225).
3) 2-Succinyl-5-enolpyruvyl-6-hydroxy-3-cyclohexene-1-carboxylate => (1R,6R)-6-Hydroxy-2-succinylcyclohexa-2,4-diene-1-carboxylate. 2-Succinyl-5-enolpyruvyl-6-hydroxy-3-cyclohexene-1-carboxylate <=> (1R,6R)-6-Hydroxy-2-succinylcyclohexa-2,4-diene-1-carboxylate + Pyruvate (R08166, EC 4.2.99.20). Catalysed by 2-succinyl-6-hydroxy-2,4-cyclohexadiene-1-carboxylate synthase: menH (MUO15_20230).
4) (1R,6R)-6-Hydroxy-2-succinylcyclohexa-2,4-diene-1-carboxylate => 2-Succinylbenzoate. 2-Succinylbenzoate + H2O <=> (1R,6R)-6-Hydroxy-2-succinylcyclohexa-2,4-diene-1-carboxylate (R04031, EC 4.2.1.113). Catalysed by o-succinylbenzoate synthase: menC (MUO15_20245).
5) 2-Succinylbenzoate => 2-Succinylbenzoyl-CoA. ATP + 2-Succinylbenzoate + CoA <=> AMP + Diphosphate + 2-Succinylbenzoyl-CoA (R04030, EC 6.2.1.26). Catalysed by o-succinylbenzoate---CoA ligase: MUO15_20240.
6) 2-Succinylbenzoyl-CoA => 1,4-Dihydroxy-2-naphthoyl-CoA. 2-Succinylbenzoyl-CoA <=> 1,4-Dihydroxy-2-naphthoyl-CoA + H2O (R07263, EC 4.1.3.36). Catalysed by naphthoate synthase: menB (MUO15_20235).
7) 1,4-Dihydroxy-2-naphthoyl-CoA => 1,4-Dihydroxy-2-naphthoate. 1,4-Dihydroxy-2-naphthoyl-CoA + H2O <=> 1,4-Dihydroxy-2-naphthoate + CoA (R07262, EC 3.1.2.28). Catalysed by 1,4-dihydroxy-2-naphthoyl-CoA hydrolase: MUO15_20210.
8) 1,4-Dihydroxy-2-naphthoate + all-trans-Polyprenyl diphosphate => Demethylmenaquinol. all-trans-Polyprenyl diphosphate + 1,4-Dihydroxy-2-naphthoate <=> Demethylmenaquinol + Diphosphate + CO2 (R10757, EC 2.5.1.74). Catalysed by 1,4-dihydroxy-2-naphthoate polyprenyltransferase: MUO15_20215.
9) Demethylmenaquinol => Menaquinol. Demethylmenaquinol + S-Adenosyl-L-methionine <=> Menaquinol + S-Adenosyl-L-homocysteine (R09736, EC 2.1.1.163). Catalysed by demethylmenaquinone methyltransferase / 2-methoxy-6-polyprenyl-1,4-benzoquinol methylase: MUO15_02775.

## Heme biosynthesis, bacteria, glutamyl-tRNA => coproporphyrin III => heme (module M00926, complete in this genome)
1) L-Glutamyl-tRNA(Glu) => (S)-4-Amino-5-oxopentanoate. L-Glutamyl-tRNA(Glu) + NADPH + H+ <=> (S)-4-Amino-5-oxopentanoate + tRNA(Glu) + NADP+ (R04109, EC 1.2.1.70). Catalysed by glutamyl-tRNA reductase: hemA (MUO15_00990).
2) (S)-4-Amino-5-oxopentanoate => 5-Aminolevulinate. 5-Aminolevulinate <=> (S)-4-Amino-5-oxopentanoate (R02272, EC 5.4.3.8). Catalysed by glutamate-1-semialdehyde 2,1-aminomutase: hemL (MUO15_01015), MUO15_07625.
3) 5-Aminolevulinate => Porphobilinogen. 2 5-Aminolevulinate <=> Porphobilinogen + 2 H2O (R00036, EC 4.2.1.24). Catalysed by porphobilinogen synthase: hemB (MUO15_01010).
4) Porphobilinogen => Hydroxymethylbilane. 4 Porphobilinogen + H2O <=> Hydroxymethylbilane + 4 Ammonia (R00084, EC 2.5.1.61). Catalysed by hydroxymethylbilane synthase: hemC (MUO15_01000).
5) Hydroxymethylbilane => Uroporphyrinogen III. Hydroxymethylbilane <=> Uroporphyrinogen III + H2O (R03165, EC 4.2.1.75). Catalysed by uroporphyrinogen-III synthase: MUO15_01005, MUO15_04600.
6) Uroporphyrinogen III => Coproporphyrinogen III. Uroporphyrinogen III <=> Coproporphyrinogen III + 4 CO2 (R03197, EC 4.1.1.37). Catalysed by uroporphyrinogen decarboxylase: hemE (MUO15_06810).
7) Coproporphyrinogen III => Coproporphyrin III. Coproporphyrinogen III + 3 Oxygen <=> Coproporphyrin III + 3 Hydrogen peroxide (R04178, EC 1.3.3.15). Catalysed by protoporphyrinogen/coproporphyrinogen III oxidase: hemY (MUO15_06800).
8) Coproporphyrin III => Fe-coproporphyrin III. Fe-coproporphyrin III + 2 H+ <=> Coproporphyrin III + Fe2+ (R11329, EC 4.99.1.9). Catalysed by protoporphyrin/coproporphyrin ferrochelatase: hemH (MUO15_06805).
9) Fe-coproporphyrin III => Heme. Fe-coproporphyrin III + 2 Hydrogen peroxide <=> Heme + 2 CO2 + 4 H2O (R11522, EC 1.3.98.5). Catalysed by hydrogen peroxide-dependent heme synthase: MUO15_16535.

## Siroheme biosynthesis, glutamyl-tRNA => siroheme (module M00846, complete in this genome)
1) L-Glutamyl-tRNA(Glu) => (S)-4-Amino-5-oxopentanoate. Reaction R04109 (hemA), as in step 1 of module M00926.
2) (S)-4-Amino-5-oxopentanoate => 5-Aminolevulinate. Reaction R02272 (hemL, MUO15_07625), as in step 2 of module M00926.
3) 5-Aminolevulinate => Porphobilinogen. Reaction R00036 (hemB), as in step 3 of module M00926.
4) Porphobilinogen => Hydroxymethylbilane. Reaction R00084 (hemC), as in step 4 of module M00926.
5) Hydroxymethylbilane => Uroporphyrinogen III. Reaction R03165 (MUO15_01005, MUO15_04600), as in step 5 of module M00926.
6) Uroporphyrinogen III => Precorrin 2. 2 S-Adenosyl-L-methionine + Uroporphyrinogen III <=> 2 S-Adenosyl-L-homocysteine + Precorrin 2 (R03194, EC 2.1.1.107). Catalysed by uroporphyrin-III C-methyltransferase: cobA (MUO15_00930), cobA (MUO15_04610).
7) Precorrin 2 => Sirohydrochlorin. Precorrin 2 + NAD+ <=> Sirohydrochlorin + NADH + H+ (R03947, EC 1.3.1.76). Catalysed by precorrin-2 dehydrogenase: MUO15_00935.
8) Sirohydrochlorin => Siroheme. Siroheme + 2 H+ <=> Fe2+ + Sirohydrochlorin (R02864, EC 4.99.1.4). Catalysed by sirohydrochlorin ferrochelatase: MUO15_04605.

## Tetrahydrofolate biosynthesis, GTP => THF (module M00126, complete in this genome)
1) GTP => Formamidopyrimidine nucleoside triphosphate. GTP + H2O <=> Formamidopyrimidine nucleoside triphosphate (R00428, EC 3.5.4.16). Catalysed by GTP cyclohydrolase IB: folE2 (MUO15_03490).
2) Formamidopyrimidine nucleoside triphosphate => 2,5-Diaminopyrimidine nucleoside triphosphate. Formamidopyrimidine nucleoside triphosphate + H2O <=> 2,5-Diaminopyrimidine nucleoside triphosphate + Formate (R05046, EC 3.5.4.16). Catalysed by GTP cyclohydrolase IB: folE2.
3) 2,5-Diaminopyrimidine nucleoside triphosphate <=> 2,5-Diamino-6-(5'-triphosphoryl-3',4'-trihydroxy-2'-oxopentyl)-amino-4-oxopyrimidine (R05048, EC 3.5.4.16). Catalysed by GTP cyclohydrolase IB: folE2.
4) 2,5-Diamino-6-(5'-triphosphoryl-3',4'-trihydroxy-2'-oxopentyl)-amino-4-oxopyrimidine => 7,8-Dihydroneopterin 3'-triphosphate. 7,8-Dihydroneopterin 3'-triphosphate + H2O <=> 2,5-Diamino-6-(5'-triphosphoryl-3',4'-trihydroxy-2'-oxopentyl)-amino-4-oxopyrimidine (R04639, EC 3.5.4.16). Catalysed by GTP cyclohydrolase IB: folE2.
5) 7,8-Dihydroneopterin 3'-triphosphate => Dihydroneopterin phosphate. Reaction R04638. No gene is listed for this step.
6) Dihydroneopterin phosphate => 7,8-Dihydroneopterin. Reaction R04621. No gene is listed for this step.
Alternative to steps 5-6: 7,8-Dihydroneopterin 3'-triphosphate => 7,8-Dihydroneopterin. 7,8-Dihydroneopterin 3'-triphosphate + 3 H2O <=> 7,8-Dihydroneopterin + 3 Orthophosphate (R04620, EC 3.1.3.1). Catalysed by alkaline phosphatase: MUO15_03200, MUO15_14680; alkaline phosphatase D: MUO15_10115.
7) 7,8-Dihydroneopterin => 6-(Hydroxymethyl)-7,8-dihydropterin. 7,8-Dihydroneopterin <=> Glycolaldehyde + 6-(Hydroxymethyl)-7,8-dihydropterin (R03504, EC 4.1.2.25). Catalysed by 7,8-dihydroneopterin aldolase/epimerase/oxygenase: folB (MUO15_13555).
8) 6-(Hydroxymethyl)-7,8-dihydropterin => 6-Hydroxymethyl-7,8-dihydropterin diphosphate. ATP + 6-(Hydroxymethyl)-7,8-dihydropterin <=> AMP + 6-Hydroxymethyl-7,8-dihydropterin diphosphate (R03503, EC 2.7.6.3). Catalysed by 2-amino-4-hydroxy-6-hydroxymethyldihydropteridine diphosphokinase: folK (MUO15_13550).
9) From the product of step 7: 6-(Hydroxymethyl)-7,8-dihydropterin => Dihydropteroate. 6-(Hydroxymethyl)-7,8-dihydropterin + 4-Aminobenzoate <=> Dihydropteroate + H2O (R03066, EC 2.5.1.15). Catalysed by dihydropteroate synthase: folP (MUO15_13560).
10) From the product of step 8: 6-Hydroxymethyl-7,8-dihydropterin diphosphate => Dihydropteroate. 6-Hydroxymethyl-7,8-dihydropterin diphosphate + 4-Aminobenzoate <=> Diphosphate + Dihydropteroate (R03067, EC 2.5.1.15). Catalysed by dihydropteroate synthase: folP.
11) Dihydropteroate => Dihydrofolate. ATP + Dihydropteroate + L-Glutamate <=> ADP + Orthophosphate + Dihydrofolate (R02237, EC 6.3.2.12, 6.3.2.17). Catalysed by dihydrofolate synthase / folylpolyglutamate synthase: MUO15_01035.
12) Dihydrofolate <=> Tetrahydrofolate. Tetrahydrofolate + NAD+ <=> Dihydrofolate + NADH + H+ (R00936, EC 1.5.1.3). Catalysed by dihydrofolate reductase: MUO15_03080. Alternatively: Tetrahydrofolate + NADP+ <=> Dihydrofolate + NADPH + H+ (R00939, EC 1.5.1.3). Catalysed by dihydrofolate reductase: MUO15_03080.

## Pyrimidine ribonucleotide biosynthesis, UMP => UDP/UTP,CDP/CTP (module M00052, complete in this genome)
1) UMP <=> UDP. ATP + UMP <=> ADP + UDP (R00158, EC 2.7.4.22). Catalysed by uridylate kinase: pyrH (MUO15_04050).
2) UDP <=> UTP. ATP + UDP <=> ADP + UTP (R00156, EC 2.7.4.6). Catalysed by nucleoside-diphosphate kinase: ndk (MUO15_02785).
3) UTP => CTP. ATP + UTP + Ammonia <=> ADP + Orthophosphate + CTP (R00571, EC 6.3.4.2). Catalysed by CTP synthase: MUO15_16770. Alternatively: ATP + UTP + L-Glutamine + H2O <=> ADP + Orthophosphate + CTP + L-Glutamate (R00573, EC 6.3.4.2). Catalysed by CTP synthase: MUO15_16770.
4) CTP <=> CDP. ATP + CDP <=> ADP + CTP (R00570, EC 2.7.4.6). Catalysed by nucleoside-diphosphate kinase: ndk.

## NAD biosynthesis, aspartate => quinolinate => NAD (module M00115, complete in this genome)
1) L-Aspartate => Iminoaspartate. L-Aspartate + Oxygen <=> Iminoaspartate + Hydrogen peroxide (R00481, EC 1.4.3.16). Catalysed by L-aspartate oxidase: nadB (MUO15_18620).
2) Iminoaspartate => Quinolinate. Quinolinate + 2 H2O + Orthophosphate <=> Iminoaspartate + Glycerone phosphate (R04292, EC 2.5.1.72). Catalysed by quinolinate synthase: nadA (MUO15_18630).
3) Quinolinate => Nicotinate D-ribonucleotide. Nicotinate D-ribonucleotide + Diphosphate + CO2 <=> Quinolinate + 5-Phospho-alpha-D-ribose 1-diphosphate (R03348, EC 2.4.2.19). Catalysed by nicotinate-nucleotide pyrophosphorylase (carboxylating): nadC (MUO15_18625).
4) Nicotinate D-ribonucleotide => Deamino-NAD+. ATP + Nicotinate D-ribonucleotide <=> Diphosphate + Deamino-NAD+ (R03005, EC 2.7.7.18). Catalysed by nicotinate-nucleotide adenylyltransferase: MUO15_01530.
5) Deamino-NAD+ => NAD+. ATP + Deamino-NAD+ + Ammonia <=> AMP + Diphosphate + NAD+ (R00189, EC 6.3.1.5). Catalysed by NAD+ synthase: nadE (MUO15_01150), nadE (MUO15_07990).

## Pantothenate biosynthesis, valine/L-aspartate => pantothenate (module M00119, complete in this genome)
1) L-Valine <=> 3-Methyl-2-oxobutanoic acid. L-Valine + 2-Oxoglutarate <=> 3-Methyl-2-oxobutanoic acid + L-Glutamate (R01214, EC 2.6.1.42). Catalysed by branched-chain amino acid aminotransferase: ilvE (MUO15_06175), MUO15_20420.
2) 3-Methyl-2-oxobutanoic acid => 2-Dehydropantoate. 5,10-Methylenetetrahydrofolate + 3-Methyl-2-oxobutanoic acid + H2O <=> Tetrahydrofolate + 2-Dehydropantoate (R01226, EC 2.1.2.11). Catalysed by 3-methyl-2-oxobutanoate hydroxymethyltransferase: panB (MUO15_02910).
3) 2-Dehydropantoate => (R)-Pantoate. (R)-Pantoate + NADP+ <=> 2-Dehydropantoate + NADPH + H+ (R02472, EC 1.1.1.169). Catalysed by 2-dehydropantoate 2-reductase: MUO15_05365, MUO15_08255, MUO15_18135.
4) New starting compound: L-Aspartate => beta-Alanine. L-Aspartate <=> beta-Alanine + CO2 (R00489, EC 4.1.1.11). Catalysed by aspartate 1-decarboxylase: MUO15_02920.
5) (R)-Pantoate + beta-Alanine => Pantothenate. ATP + (R)-Pantoate + beta-Alanine <=> AMP + Diphosphate + Pantothenate (R02473, EC 6.3.2.1). Catalysed by pantoate--beta-alanine ligase: panC (MUO15_02915).

## Coenzyme A biosynthesis, pantothenate => CoA (module M00120, complete in this genome)
1) Pantothenate => D-4'-Phosphopantothenate. ATP + Pantothenate <=> ADP + D-4'-Phosphopantothenate (R03018, EC 2.7.1.33). Catalysed by type III pantothenate kinase: MUO15_13575.
2) D-4'-Phosphopantothenate => (R)-4'-Phosphopantothenoyl-L-cysteine. CTP + D-4'-Phosphopantothenate + L-Cysteine <=> CMP + Diphosphate + (R)-4'-Phosphopantothenoyl-L-cysteine (R04231, EC 6.3.2.5). Catalysed by phosphopantothenoylcysteine decarboxylase / phosphopantothenate---cysteine ligase: coaBC (MUO15_04495).
3) (R)-4'-Phosphopantothenoyl-L-cysteine => Pantetheine 4'-phosphate. (R)-4'-Phosphopantothenoyl-L-cysteine <=> Pantetheine 4'-phosphate + CO2 (R03269, EC 4.1.1.36). Catalysed by phosphopantothenoylcysteine decarboxylase / phosphopantothenate---cysteine ligase: coaBC.
4) Pantetheine 4'-phosphate => Dephospho-CoA. ATP + Pantetheine 4'-phosphate <=> Diphosphate + Dephospho-CoA (R03035, EC 2.7.7.3). Catalysed by pantetheine-phosphate adenylyltransferase: coaD (MUO15_05415).
5) Dephospho-CoA => CoA. ATP + Dephospho-CoA <=> ADP + CoA (R00130, EC 2.7.1.24). Catalysed by dephospho-CoA kinase: coaE (MUO15_20805).

## Molybdenum cofactor biosynthesis, GTP => molybdenum cofactor (module M00880, complete in this genome)
1) GTP => (8S)-3',8-Cyclo-7,8-dihydroguanosine 5'-triphosphate. GTP + S-Adenosyl-L-methionine + Reduced acceptor <=> (8S)-3',8-Cyclo-7,8-dihydroguanosine 5'-triphosphate + 5'-Deoxyadenosine + L-Methionine + Acceptor (R09394, EC 4.1.99.22). Catalysed by GTP 3',8-cyclase: moaA (MUO15_05815).
2) (8S)-3',8-Cyclo-7,8-dihydroguanosine 5'-triphosphate => Precursor Z. (8S)-3',8-Cyclo-7,8-dihydroguanosine 5'-triphosphate + H2O <=> Precursor Z + Diphosphate (R11372, EC 4.6.1.17). Catalysed by cyclic pyranopterin monophosphate synthase: moaC (MUO15_11280).
3) Precursor Z => Molybdopterin. Precursor Z + 2 Thiocarboxy-[sulfur-carrier protein] <=> Molybdopterin + 2 Sulfur-carrier protein (R09395, EC 2.8.1.12). Catalysed by molybdopterin synthase catalytic subunit: MUO15_06565.
4) Molybdopterin => Adenylated molybdopterin. ATP + Molybdopterin <=> Diphosphate + Adenylated molybdopterin (R09726, EC 2.7.7.75). Catalysed by molybdopterin adenylyltransferase: MUO15_20640.
5) Adenylated molybdopterin => Molybdoenzyme molybdenum cofactor. Adenylated molybdopterin + Molybdate <=> Molybdoenzyme molybdenum cofactor + AMP + H2O (R09735, EC 2.10.1.1). Catalysed by molybdopterin molybdotransferase: MUO15_05820.

## Adenine ribonucleotide biosynthesis, IMP => ADP,ATP (module M00049, complete in this genome)
1) IMP => N6-(1,2-Dicarboxyethyl)-AMP. GTP + IMP + L-Aspartate <=> GDP + Orthophosphate + N6-(1,2-Dicarboxyethyl)-AMP (R01135, EC 6.3.4.4). Catalysed by adenylosuccinate synthase: MUO15_14285.
2) N6-(1,2-Dicarboxyethyl)-AMP => AMP. N6-(1,2-Dicarboxyethyl)-AMP <=> Fumarate + AMP (R01083, EC 4.3.2.2). Catalysed by adenylosuccinate lyase: purB (MUO15_10775).
3) AMP => ADP. ATP + AMP <=> 2 ADP (R00127, EC 2.7.4.3). Catalysed by adenylate kinase: MUO15_13075.
4) ADP => ATP. ATP + NDP <=> ADP + Nucleoside triphosphate (R00331, EC 2.7.4.6). Catalysed by nucleoside-diphosphate kinase: ndk.

## C1-unit interconversion, prokaryotes (module M00140, complete in this genome)
1) Tetrahydrofolate => 5,10-Methylenetetrahydrofolate. 5,10-Methylenetetrahydrofolate + Glycine + H2O <=> Tetrahydrofolate + L-Serine (R00945, EC 2.1.2.1). Catalysed by glycine hydroxymethyltransferase: MUO15_16875.
2) 5,10-Methylenetetrahydrofolate <=> 5,10-Methenyltetrahydrofolate. 5,10-Methylenetetrahydrofolate + NADP+ <=> 5,10-Methenyltetrahydrofolate + NADPH (R01220, EC 1.5.1.5). Catalysed by methylenetetrahydrofolate dehydrogenase (NADP+) / methenyltetrahydrofolate cyclohydrolase: folD (MUO15_02130).
3) 5,10-Methenyltetrahydrofolate <=> 10-Formyltetrahydrofolate. 5,10-Methenyltetrahydrofolate + H2O <=> 10-Formyltetrahydrofolate + H+ (R01655, EC 3.5.4.9). Catalysed by methylenetetrahydrofolate dehydrogenase (NADP+) / methenyltetrahydrofolate cyclohydrolase: folD.
4) 10-Formyltetrahydrofolate => Tetrahydrofolate. Tetrahydrofolate + Formate + ATP <=> ADP + Orthophosphate + 10-Formyltetrahydrofolate (R00943, EC 6.3.4.3). Catalysed by formate--tetrahydrofolate ligase: MUO15_03060.

## Lipoic acid biosynthesis, animals and bacteria, octanoyl-ACP => dihydrolipoyl-H => dihydrolipoyl-E2 (module M00883, complete in this genome)
1) Octanoyl-[acp] => [Glycine cleavage system H]-N6-octanoyl-L-lysine. Octanoyl-[acp] + Glycine cleavage system H <=> [Glycine cleavage system H]-N6-octanoyl-L-lysine + Acyl-carrier protein (R12428, EC 2.3.1.181). Catalysed by lipoyl(octanoyl) transferase: MUO15_07410.
2) [Glycine cleavage system H]-N6-octanoyl-L-lysine => Dihydrolipoylprotein. [Glycine cleavage system H]-N6-octanoyl-L-lysine + [Fe-S] cluster scaffold protein carrying a [4Fe-4S]2+ cluster + 2 S-Adenosyl-L-methionine + 2 Reduced [2Fe-2S] ferredoxin + 8 H+ <=> Dihydrolipoylprotein + [Fe-S] cluster scaffold protein + 2 Hydrogen sulfide + 4 Fe2+ + 2 L-Methionine + 2 5'-Deoxyadenosine + 2 Oxidized [2Fe-2S] ferredoxin (R12424, EC 2.8.1.8). Catalysed by lipoyl synthase: lipA (MUO15_07415).
3) Dihydrolipoylprotein => Enzyme N6-(dihydrolipoyl)lysine. Dihydrolipoylprotein + Lipoyl-carrier protein E2 <=> Glycine cleavage system H + Enzyme N6-(dihydrolipoyl)lysine (R12432, EC 2.3.1.204). Catalysed by lipoyl-[GcvH]:protein N-lipoyltransferase: MUO15_16545.

## Heme biosynthesis, plants and bacteria, glutamate => heme (module M00121, partly present)
1) L-Glutamate => L-Glutamyl-tRNA(Glu). tRNA(Glu) + L-Glutamate + ATP <=> L-Glutamyl-tRNA(Glu) + Diphosphate + AMP (R05578, EC 6.1.1.24). Catalysed by nondiscriminating glutamyl-tRNA synthetase: gltX (MUO15_13295).
2) L-Glutamyl-tRNA(Glu) => (S)-4-Amino-5-oxopentanoate. Reaction R04109 (hemA), as in step 1 of module M00926.
3) (S)-4-Amino-5-oxopentanoate => 5-Aminolevulinate. Reaction R02272 (hemL, MUO15_07625), as in step 2 of module M00926.
4) 5-Aminolevulinate => Porphobilinogen. Reaction R00036 (hemB), as in step 3 of module M00926.
5) Porphobilinogen => Hydroxymethylbilane. Reaction R00084 (hemC), as in step 4 of module M00926.
6) Hydroxymethylbilane => Uroporphyrinogen III. Reaction R03165 (MUO15_01005, MUO15_04600), as in step 5 of module M00926.
7) Uroporphyrinogen III => Coproporphyrinogen III. Reaction R03197 (hemE), as in step 6 of module M00926.
8) Coproporphyrinogen III => Protoporphyrinogen IX. Coproporphyrinogen III + 2 S-Adenosyl-L-methionine <=> Protoporphyrinogen IX + 2 CO2 + 2 L-Methionine + 2 5'-Deoxyadenosine (R06895, EC 1.3.98.3). Catalysed by oxygen-independent coproporphyrinogen III oxidase: hemW (MUO15_01605).
